Path2Models BMID000000141726: Styrene degradation
Organism: Bacteroides thetaiotaomicron (strain ATCC 29148 / DSM 2079 / NCTC 10582 / E50 / VPI-5482)
1 reaction and 1 gene.
The model assigns no subsystems; reactions are grouped by the KEGG pathway of their KEGG reaction, so a group may be only a fragment of its pathway. Arrows are two-way because the pipeline did not curate directions.

1. R05551, EC 3.5.1.4, 3.5.1.49
   H2O + acrylamide ⇌ acrylate + NH4(+)  (intracellular)
   Genes: MetaCyc_GJXV_3687_MONOMER